One subsystem of Model Exported from COBRA Toolbox (emilpaulitz/PCM), a genome-scale metabolic model of an organism or community that the file does not name: 6 reactions and 7 genes.

reaction | equation | compartment | EC | gene rule | PMID
1-deoxy-D-xylulose-5-phosphate_isomeroreductase | NADP+ + 2-C-Methyl-D-erythritol_4-phosphate <-> NADPH + H+, proton + 1-Deoxy-D-xylulose_5-phosphate | chloroplast | 1.1.1.267 | - | -
1-deoxy-D-xylulose-5-phosphate_synthase | Pyruvate + H+, proton + Glyceraldehyde 3-phosphate -> CO2, carbon dioxide + 1-Deoxy-D-xylulose_5-phosphate | chloroplast | 2.2.1.7 | LOC116254673 or LOC116261545 or lcl_NC_045142.1_prot_XP_031486070.1_1599 | -
2-C-methyl-D-erythritol 4-phosphate cytidylyltransferase | Cytidine triphosphate + H+, proton + 2-C-Methyl-D-erythritol_4-phosphate <-> Diphosphate, Pyrophosphate + 4-Cytidine_5-diphospho-2-C-methyl-D-erythritol | chloroplast | 2.7.7.60 | - | -
CDP-ME_kinase | Adenosine 5-triphosphate + 4-Cytidine_5-diphospho-2-C-methyl-D-erythritol -> Adenosine 5-diphosphate + H+, proton + 2-Phospho-4-cytidine_5-diphospho-2-C-methyl-D-erythritol | chloroplast | 2.7.1.148 | LOC116261511 | -
(E)-4-hydroxy-3-methylbut-2-enyl-diphosphate synthase | H+, proton + 2 Reduced ferredoxin + 2-C-Methyl-D-erythritol 2 4-cyclodiphosphate -> H2O, water + 2 Oxidized ferredoxin + [PR0101] 1-Hydroxy-2-methyl-2-butenyl_4-diphosphate | chloroplast | 1.17.7.1 | LOC116265534 or lcl_NC_045149.1_prot_XP_031502065.1_1047 or lcl_NC_045149.1_prot_XP_031502066.1_1048 | -
dimethylallyltranstransferase_d0 | [PR0101] Isopentenyl_diphosphate + Dimethylallyl_diphosphate -> Diphosphate, Pyrophosphate + Geranyl_diphosphate | chloroplast | 2.5.1.1 | - | -

Genes: LOC116254673, LOC116261545, lcl_NC_045142.1_prot_XP_031486070.1_1599, LOC116261511, LOC116265534, lcl_NC_045149.1_prot_XP_031502065.1_1047, lcl_NC_045149.1_prot_XP_031502066.1_1048

Subsystem: terpenoid backbone biosynthesis, MEP/DOXP pathway